One subsystem of phaeogem Ectocarpus sp6 SP, a genome-scale metabolic model of Ectocarpus: 5 reactions and 3 genes.

- spermine + dioxygen + H2O -> spermidine + 3-aminopropanal + hydrogen peroxide in the cytosol. poylamine oxidase, encoded by (Ecto_sp6_S_contig32_9742_1) or (Ecto_sp6_S_contig81_17344_1).
- acetyl-CoA + spermidine -> H+ + CoA + N1-acetylspermidine in the cytosol. Spermidine acetyltransferase, encoded by Ecto_sp6_S_contig49_13078_1.
- N1-acetylspermidine + dioxygen + H2O -> putrescine + 3-acetamidopropanal + hydrogen peroxide in the cytosol. N1-acetylspermidine:oxygen oxidoreductase (3-acetamidopropanal-forming), encoded by (Ecto_sp6_S_contig81_17344_1) or (Ecto_sp6_S_contig32_9742_1).
- acetyl-CoA + spermine -> H+ + N1-acetylspermine + CoA in the cytosol. diamine transaminase, encoded by Ecto_sp6_S_contig49_13078_1.
- N1-acetylspermine + dioxygen + H2O -> spermidine + 3-acetamidopropanal + hydrogen peroxide in the cytosol. N1-Acetylspermidine:oxygen oxidoreductase (deaminating), encoded by (Ecto_sp6_S_contig81_17344_1) or (Ecto_sp6_S_contig32_9742_1).

Genes: Ecto_sp6_S_contig81_17344_1, Ecto_sp6_S_contig32_9742_1, Ecto_sp6_S_contig49_13078_1

Subsystem: spermine and spermidine degradation I